One subsystem of Enterobacter-Hormaechei (paromita98/RECONSTRUCTION-OF-GENOME-SCALE-METABOLIC-MODEL), a genome-scale metabolic model of Enterobacter hormaechei: 5 reactions and 2 genes.

1. 3-cis-Dodecenoyl-CoA delta3-cis-delta2-trans-isomerase, EC 5.3.3.8
   (3Z)-Dodecenoyl-CoA ⇌ H+ + (2E)-Dodecenoyl-CoA  (cytosol)
   Genes: NZ_CP035385_1_3338516_3336381 or NZ_CP035385_1_4609742_4611928

2. cis,cis-3,6-Dodecadienoyl-CoA delta3-cis-delta2-trans-isomerase, EC 5.3.3.8
   cis,cis-3,6-Dodecadienoyl-CoA ⇌ trans,cis-Lauro-2,6-dienoyl-CoA  (cytosol)
   Genes: NZ_CP035385_1_3338516_3336381 or NZ_CP035385_1_4609742_4611928

3. hexadecenoyl-coa cis-trans isomerization, EC 5.3.3.8
   Hexadecenoyl-CoA → H+ + (2E)-Hexadecenoyl-CoA  (cytosol)
   Genes: NZ_CP035385_1_3338516_3336381 or NZ_CP035385_1_4609742_4611928

4. Octadecenoyl-coa cis-trans isomerization, EC 5.3.3.8
   Octadecenoyl-CoA → (2E)-Octadecenoyl-CoA  (cytosol)
   Genes: NZ_CP035385_1_3338516_3336381 or NZ_CP035385_1_4609742_4611928

5. tetradecenoyl-coa cis-trans isomerization, EC 5.3.3.8
   Tetradecenoyl-CoA → H+ + (2E)-Tetradecenoyl-CoA  (cytosol)
   Genes: NZ_CP035385_1_3338516_3336381 or NZ_CP035385_1_4609742_4611928

Subsystem: oleate beta-oxidation (thioesterase-dependent, yeast)